Starch and sucrose metabolism in Clostridium pasteurianum DSM 525 ATCC 6013
Subsystem of AGORA2 Clostridium pasteurianum DSM 525 ATCC 6013, a genome-scale metabolic model of Clostridium pasteurianum DSM 525 ATCC 6013, version 2.01. It holds 15 reactions and 18 genes.

1. Maltodextrin glucosidase (dextrin) (DEXTRINASE), EC 3.2.1.20
   Dextrin + 5 Water → 6 D-glucose  (cytosol)
   Genes: F502_RS07910 or F502_RS14825 or F502_RS14860
   MetaNetX MNXR94314

2. beta-fructofuranosidase (FFSD), EC 3.2.1.26
   Water + Sucrose 6-phosphate → D-Fructose + D-Glucose 6-phosphate  (cytosol)
   Genes: F502_RS14185 or F502_RS13660 or F502_RS01460
   MetaNetX MNXR82862

3. glycogen synthase (ADPGlc) (GLCS1), EC 2.4.1.21
   ADP alpha-D-glucoside(2-) → ADP + Glycogen + proton  (cytosol)
   Genes: F502_RS03890
   MetaNetX MNXR80378

4. glycogen phosphorylase (GLCP)
   Glycogen + hydrogenphosphate → D-Glucose 1-phosphate  (cytosol)
   Genes: F502_RS03945
   MetaNetX MNXR93939

5. Glucose-1-phosphate cytidylyltransferase (EC 2.7.7.33) (G1PCT)
   CTP + D-Glucose 1-phosphate + proton ⇌ CDPglucose + Diphosphate  (cytosol)
   Genes: F502_RS15425
   MetaNetX MNXR71287

6. Isomaltose 6-alpha-D-glucanohydrolase (ISOMALT), EC 3.2.1.10
   Water + Isomaltose, Brachiose → 2 D-glucose  (cytosol)
   Genes: F502_RS14860 or F502_RS14825 or F502_RS07910
   MetaNetX MNXR93734

7. maltose-6-phosphate hydrolase (MALT6PH), EC 3.2.1.122
   Water + Maltose 6-phosphate → D-Glucose 6-phosphate + D-glucose  (cytosol)
   Genes: F502_RS14895 or F502_RS02165 or F502_RS08315
   MetaNetX MNXR93691

8. Maltodextrin glucosidase (maltoheptaose) (MLTG5), EC 3.2.1.1
   Water + maltoheptaose → D-glucose + Maltohexaose  (cytosol)
   Genes: F502_RS07910 or F502_RS14825 or F502_RS14860
   MetaNetX MNXR94230

9. Maltodextrin glucosidase (maltohexaose) (MLTG4), EC 3.2.1.1
   Water + Maltohexaose → D-glucose + maltopentaose  (cytosol)
   Genes: F502_RS14860 or F502_RS14825 or F502_RS07910
   MetaNetX MNXR94229

10. Maltodextrin glucosidase (maltopentaose) (MLTG3), EC 3.2.1.1
   Water + maltopentaose → D-glucose + Maltotetraose  (cytosol)
   Genes: F502_RS07910 or F502_RS14825 or F502_RS14860
   MetaNetX MNXR93798

11. Maltodextrin glucosidase (maltotetraose) (MLTG2), EC 3.2.1.1
   Water + Maltotetraose → D-glucose + maltotriose  (cytosol)
   Genes: F502_RS07910 or F502_RS14860 or F502_RS14825
   MetaNetX MNXR94228

12. Maltodextrin Glucosidase (Maltotriose) (MLTG1), EC 3.2.1.20
   Water + maltotriose → D-glucose + Maltose  (cytosol)
   Genes: F502_RS07910 or F502_RS14860 or F502_RS14825
   MetaNetX MNXR101619

13. Alpha-Glucosidase (MALT), EC 3.2.1.20
   Water + Maltose → 2 D-glucose  (cytosol)
   Genes: (F502_RS07910 or F502_RS14860 or F502_RS14825) or (F502_RS11650 or F502_RS14810 or F502_RS14755) or F502_RS01175
   KEGG R00028; MetaNetX MNXR101350

14. maltose O-acetyltransferase (MALTATr), EC 2.3.1.79
   Acetyl-CoA + Maltose ⇌ Acetyl-maltose + Coenzyme A  (cytosol)
   Genes: F502_RS06865
   MetaNetX MNXR3392

15. trehalose-6-phosphate hydrolase (TRE6PH), EC 3.2.1.93
   Water + alpha,alpha-Trehalose 6-phosphate → D-Glucose 6-phosphate + D-glucose  (cytosol)
   Genes: F502_RS01255
   MetaNetX MNXR93690